Transport in Clostridium sp. MD294
Subsystem of 97138.0 (lanl/friendlyNets), a genome-scale metabolic model of Clostridium sp. MD294. It holds 98 reactions and 66 genes.
The model file names no subsystems; reactions are grouped by the subsystem or pathway that their identifiers have in BiGG, VMH, KEGG or MetaCyc, so a group may be only a fragment of its pathway.

reaction | equation | compartment | EC | gene rule | PMID
Transport of dicarboxylates, extracellular | H+ [extracellular space] + Fumarate [extracellular space] <=> Fumarate [cytosol] + H+ [cytosol] | several | 2.A.56.-.- | USF31267.1 | -
D-galactose transport via ABC system | Galactose [extracellular space] + H2O [cytosol] + ATP [cytosol] => Galactose [cytosol] + ADP [cytosol] + Phosphate [cytosol] + H+ [cytosol] | several | - | USF29203.1 or USF29202.1 or USF29204.1 or USF29119.1 | -
Transport of succinate, extracellular | Succinate [extracellular space] + H+ [extracellular space] <=> Succinate [cytosol] + H+ [cytosol] | several | 2.A.56.-.- | USF31267.1 | -
L-methionine R-oxide transport via ABC system | L-methionine R-oxide [extracellular space] + H2O [cytosol] + ATP [cytosol] => L-methionine R-oxide [cytosol] + ADP [cytosol] + Phosphate [cytosol] + H+ [cytosol] | several | - | USF28830.1 and USF28829.1 | -
Lead (Pb+2) ABC transporter | Pb [cytosol] + H2O [cytosol] + ATP [cytosol] => Pb [extracellular space] + ADP [cytosol] + Phosphate [cytosol] + H+ [cytosol] | several | - | USF29408.1 or USF29453.1 or USF29384.1 | -
oligopeptide-transporting ATPase | L-alanylglycine [extracellular space] + H2O [cytosol] + ATP [cytosol] => L-alanylglycine [cytosol] + ADP [cytosol] + Phosphate [cytosol] + H+ [cytosol] | several | 3.6.3.23, 3.A.1.5.- | USF30097.1 | -
Dipeptide transport via ABC system (ala-thr) | ala-L-Thr-L [extracellular space] + H2O [cytosol] + ATP [cytosol] => ala-L-Thr-L [cytosol] + ADP [cytosol] + Phosphate [cytosol] + H+ [cytosol] | several | 3.A.1.5.- | USF30097.1 | -
Dipeptide transport via ABC system (ala-glu) | ala-L-glu-L [extracellular space] + H2O [cytosol] + ATP [cytosol] => ala-L-glu-L [cytosol] + ADP [cytosol] + Phosphate [cytosol] + H+ [cytosol] | several | 3.A.1.5.- | USF30097.1 | -
salicin transport via PEP:Pyr PTS | Phosphoenolpyruvate [cytosol] + Salicin [extracellular space] <=> Salicin-6P [cytosol] + Pyruvate [cytosol] | several | - | USF29264.1 | -
D-glucosamine transport via PEP:Pyr PTS | GLUM [extracellular space] + Phosphoenolpyruvate [cytosol] <=> D-Glucosamine phosphate [cytosol] + Pyruvate [cytosol] | several | - | USF29264.1 | -
D-fructose transport via PEP:Pyr PTS | D-Fructose [extracellular space] + Phosphoenolpyruvate [cytosol] <=> D-fructose-1-phosphate [cytosol] + Pyruvate [cytosol] | several | - | USF30823.1 or USF30823.1 or USF30823.1 or USF29264.1 | -
mannitol transport via PEP:Pyr PTS | D-Mannitol [extracellular space] + Phosphoenolpyruvate [cytosol] <=> D-mannitol-1-phosphate [cytosol] + Pyruvate [cytosol] | several | - | USF29267.1 or USF29267.1 or (USF29268.1 and USF29264.1) or USF29267.1 | -
maltose transport via PEP:Pyr PTS | Maltose [extracellular space] + Phosphoenolpyruvate [cytosol] <=> maltose-6-phosphate [cytosol] + Pyruvate [cytosol] | several | - | USF30976.1 or USF30976.1 or USF30976.1 or USF29264.1 | -
sucrose transport via PEP:Pyr PTS | Sucrose [extracellular space] + Phosphoenolpyruvate [cytosol] <=> 6-Phosphosucrose [cytosol] + Pyruvate [cytosol] | several | - | USF30179.1 or USF31349.1 or USF30179.1 or USF31349.1 or USF30179.1 or USF31349.1 or (USF31005.1 and USF31005.1 and USF29264.1) | -
Galactitol transport via PEP:Pyr PTS | Dulcose [extracellular space] + Phosphoenolpyruvate [cytosol] <=> Galactitol 1-phosphate [cytosol] + Pyruvate [cytosol] | several | - | USF29264.1 | -
N-Acetyl-D-glucosamine transport via PEP:Pyr PTS | N-Acetyl-D-glucosamine [extracellular space] + Phosphoenolpyruvate [cytosol] <=> N-Acetyl-D-glucosamine 6-phosphate [cytosol] + Pyruvate [cytosol] | several | - | USF29264.1 | -
arbutin transport via PEP:Pyr PTS | Ursin [extracellular space] + Phosphoenolpyruvate [cytosol] <=> Arbutin-6P [cytosol] + Pyruvate [cytosol] | several | - | USF29264.1 | -
D-sorbitol transport via PEP:Pyr PTS (periplasm) | Sorbitol [extracellular space] + Phosphoenolpyruvate [cytosol] <=> Pyruvate [cytosol] + Sorbitol 6-phosphate [cytosol] | several | - | USF29393.1 or USF29394.1 or USF29396.1 or USF29395.1 or USF29395.1 or USF29264.1 | -
D-mannose transport via PEP:Pyr PTS | D-Mannose [extracellular space] + Phosphoenolpyruvate [cytosol] <=> D-mannose-6-phosphate [cytosol] + Pyruvate [cytosol] | several | - | USF29264.1 | -
D-glucose transport via PEP:Pyr PTS | D-Glucose [extracellular space] + Phosphoenolpyruvate [cytosol] <=> Pyruvate [cytosol] + D-glucose-6-phosphate [cytosol] | several | - | USF30976.1 or USF29264.1 or USF30976.1 or USF30976.1 or USF30736.1 | -
trehalose transport via PEP:Pyr PTS | TRHL [extracellular space] + Phosphoenolpyruvate [cytosol] <=> Pyruvate [cytosol] + Trehalose 6-phosphate [cytosol] | several | - | USF31009.1 or USF29264.1 or USF31009.1 | -
cellobiose transport via PEP:Pyr PTS | CELB [extracellular space] + Phosphoenolpyruvate [cytosol] <=> Pyruvate [cytosol] + cellobiose 6-phoshate [cytosol] | several | - | USF31335.1 or USF31333.1 or USF31334.1 | -
Na+/Proline-L symporter | L-Proline [extracellular space] + Na+ [extracellular space] <=> L-Proline [cytosol] + Na+ [cytosol] | several | - | USF29086.1 | -
Cadmium-translocating P-type ATPase | Cd2+ [cytosol] + H2O [cytosol] + ATP [cytosol] => Cd2+ [extracellular space] + ADP [cytosol] + Phosphate [cytosol] + H+ [cytosol] | several | 3.6.3.3, 3.6.3.46, 3.A.3.-.- | USF29408.1 or USF29453.1 or USF29384.1 | -
nonpolar-amino-acid-transporting ATPase | L-Leucine [extracellular space] + H2O [cytosol] + ATP [cytosol] => L-Leucine [cytosol] + ADP [cytosol] + Phosphate [cytosol] + H+ [cytosol] | several | 3.6.3.22 | USF30797.1 or USF30798.1 or USF30794.1 or USF30796.1 or USF30795.1 | -
chromate transport out via proton antiport | chromate [cytosol] + H+ [extracellular space] <=> chromate [extracellular space] + H+ [cytosol] | several | 2.A.51.-.- | USF28926.1 or USF28927.1 | -
oligopeptide-transporting ATPase | Cys-Gly [extracellular space] + H2O [cytosol] + ATP [cytosol] => Cys-Gly [cytosol] + ADP [cytosol] + Phosphate [cytosol] + H+ [cytosol] | several | 3.6.3.23, 3.A.1.5.- | USF30097.1 | -
potassium irreversible transport via proton symporter | K+ [extracellular space] + H+ [extracellular space] <=> K+ [cytosol] + H+ [cytosol] | several | 2.A.37.-.- | USF30014.1 or USF30015.1 | -
oligopeptide-transporting ATPase | Gly-Met [extracellular space] + H2O [cytosol] + ATP [cytosol] => Gly-Met [cytosol] + ADP [cytosol] + Phosphate [cytosol] + H+ [cytosol] | several | 3.6.3.23, 3.A.1.5.- | USF30097.1 | -
nonpolar-amino-acid-transporting ATPase | L-Methionine [extracellular space] + H2O [cytosol] + ATP [cytosol] => L-Methionine [cytosol] + ADP [cytosol] + Phosphate [cytosol] + H+ [cytosol] | several | 3.6.3.22 | USF28831.1 or USF29259.1 or (USF28830.1 and USF28829.1) | -
zinc transport via ABC system | Zn2+ [extracellular space] + H2O [cytosol] + ATP [cytosol] => Zn2+ [cytosol] + ADP [cytosol] + Phosphate [cytosol] + H+ [cytosol] | several | 3.A.1.15.-, 7.2.2.s | USF29751.1 | -
oligopeptide-transporting ATPase | ala-L-asp-L [extracellular space] + H2O [cytosol] + ATP [cytosol] => ala-L-asp-L [cytosol] + ADP [cytosol] + Phosphate [cytosol] + H+ [cytosol] | several | 3.6.3.23, 3.A.1.5.- | USF30097.1 | -
Gly-Phe ABC transporters | Gly-Phe [extracellular space] + H2O [cytosol] + ATP [cytosol] => ADP [cytosol] + Phosphate [cytosol] + H+ [cytosol] + Gly-Phe [cytosol] | several | 3.A.1.5.- | USF30097.1 | -
spermidine transport via ABC system | Spermidine [extracellular space] + H2O [cytosol] + ATP [cytosol] => Spermidine [cytosol] + ADP [cytosol] + Phosphate [cytosol] + H+ [cytosol] | several | 3.6.3.31 | USF29360.1 or USF29357.1 or USF29359.1 or USF29358.1 | -
D-xylose transport in via proton symport | Xylose [extracellular space] + H+ [extracellular space] <=> Xylose [cytosol] + H+ [cytosol] | several | - | USF31077.1 | -
D-methionine transport via ABC system | D-Methionine [extracellular space] + H2O [cytosol] + ATP [cytosol] => D-Methionine [cytosol] + ADP [cytosol] + Phosphate [cytosol] + H+ [cytosol] | several | 7.4.2.j | USF28830.1 and USF28829.1 | -
Gly-Cys ABC transporters | Gly-Cys [extracellular space] + H2O [cytosol] + ATP [cytosol] => ADP [cytosol] + Phosphate [cytosol] + H+ [cytosol] + Gly-Cys [cytosol] | several | 3.A.1.5.- | USF30097.1 | -
putrescine transport via ABC system | Putrescine [extracellular space] + H2O [cytosol] + ATP [cytosol] => ADP [cytosol] + Phosphate [cytosol] + H+ [cytosol] + Putrescine [cytosol] | several | 3.6.3.31 | USF29358.1 or USF29360.1 or USF29357.1 or USF29359.1 | -
NADH dehydrogenase (ubiquinone-8 & 3.5 protons) | NADH [cytosol] + 4.5 H+ [cytosol] + Ubiquinone-8 [cytosol] <=> NAD [cytosol] + 3.5 H+ [extracellular space] + Ubiquinol-8 [cytosol] | several | 1.6.5.3 | USF28677.1 | -
oligopeptide-transporting ATPase | Gly-Gln [extracellular space] + H2O [cytosol] + ATP [cytosol] => ADP [cytosol] + Phosphate [cytosol] + H+ [cytosol] + Gly-Gln [cytosol] | several | 3.6.3.23, 3.A.1.5.- | USF30097.1 | -
allantoin transport in via proton symport | Allantoin [extracellular space] + H+ [extracellular space] <=> Allantoin [cytosol] + H+ [cytosol] | several | - | USF31139.1 | -
riboflavin transport in via proton symport | Riboflavin [extracellular space] + H+ [extracellular space] <=> H+ [cytosol] + Riboflavin [cytosol] | several | - | USF29345.1 | -
ATP phosphohydrolase (disaccharide-importing) | Amylotriose [extracellular space] + H2O [cytosol] + ATP [cytosol] => Amylotriose [cytosol] + ADP [cytosol] + Phosphate [cytosol] + H+ [cytosol] | several | 3.6.3.18 | USF30838.1 | -
cytosine transport in via proton symport | Cytosine [extracellular space] + H+ [extracellular space] <=> Cytosine [cytosol] + H+ [cytosol] | several | - | USF31139.1 | -
Thiamine transporter | Thiamin [extracellular space] + H+ [extracellular space] <=> Thiamin [cytosol] + H+ [cytosol] | several | - | USF31139.1 | -
iron (II) transport via diffusion (extracellular to periplasm) | Fe2+ [cytosol] <=> Fe2+ [extracellular space] | several | - | USF30671.1 or USF30208.1 or USF29452.1 or USF29445.1 | -
Maltose-ABC transport | H2O [cytosol] + ATP [cytosol] + Maltose [extracellular space] => ADP [cytosol] + Phosphate [cytosol] + H+ [cytosol] + Maltose [cytosol] | several | 3.6.3.18, 3.6.3.19, 3.A.1.1.- | USF30838.1 | -
formate transport in via proton symport | Formate [extracellular space] + H+ [extracellular space] <=> Formate [cytosol] + H+ [cytosol] | several | - | USF30615.1 | -
Gly-Try ABC transporters | Gly-Tyr [extracellular space] + H2O [cytosol] + ATP [cytosol] => ADP [cytosol] + Phosphate [cytosol] + H+ [cytosol] + Gly-Tyr [cytosol] | several | 3.A.1.5.- | USF30097.1 | -
Proton sodium antiport | H+ [cytosol] + Na+ [extracellular space] <=> H+ [extracellular space] + Na+ [cytosol] | several | - | USF30092.1 or USF30092.1 | -
L-methionine S-oxide transport via ABC system | L-Methionine S-oxide [extracellular space] + H2O [cytosol] + ATP [cytosol] => ADP [cytosol] + Phosphate [cytosol] + H+ [cytosol] + L-Methionine S-oxide [cytosol] | several | - | USF28830.1 and USF28829.1 | -
Mercury (Hg+2) ABC transporter (periplasm) | Hg2+ [cytosol] + H2O [cytosol] + ATP [cytosol] => Hg2+ [extracellular space] + ADP [cytosol] + Phosphate [cytosol] + H+ [cytosol] | several | - | USF29408.1 or USF29453.1 or USF29384.1 | -
oligopeptide-transporting ATPase | Ala-Leu [extracellular space] + H2O [cytosol] + ATP [cytosol] => ADP [cytosol] + Phosphate [cytosol] + H+ [cytosol] + Ala-Leu [cytosol] | several | 3.6.3.23, 3.A.1.5.- | USF30097.1 | -
oligopeptide-transporting ATPase | gly-asp-L [extracellular space] + H2O [cytosol] + ATP [cytosol] => ADP [cytosol] + Phosphate [cytosol] + H+ [cytosol] + gly-asp-L [cytosol] | several | 3.6.3.23 | USF30097.1 | -
phosphate transport in/out via three Na+ symporter | Phosphate [extracellular space] + 3 Na+ [extracellular space] <=> Phosphate [cytosol] + 3 Na+ [cytosol] | several | 2.A.58.-.- | USF31373.1 | -
Dipeptide transport via ABC system (gly-pro-L) | gly-pro-L [extracellular space] + H2O [cytosol] + ATP [cytosol] => ADP [cytosol] + Phosphate [cytosol] + H+ [cytosol] + gly-pro-L [cytosol] | several | 3.A.1.5.- | USF30097.1 | -
sulfate transport in via proton symport | Sulfate [extracellular space] + H+ [extracellular space] <=> Sulfate [cytosol] + H+ [cytosol] | several | 2.A.53.-.- | USF29083.1 | -
cytochrome-c oxidase (H+/e- = 2) | 0.5 O2 [cytosol] + 6 H+ [cytosol] + 2 Cytochrome c2+ [cytosol] => H2O [cytosol] + 4 H+ [extracellular space] + 2 Cytochrome c3+ [cytosol] | several | 1.9.3.1 | USF30948.1 | -
maltohexaose transport via ABC system (periplasm) | Maltohexaose [extracellular space] + H2O [cytosol] + ATP [cytosol] => ADP [cytosol] + Phosphate [cytosol] + H+ [cytosol] + Maltohexaose [cytosol] | several | - | USF30838.1 | -
Gly-Leu ABC transporters | Gly-Leu [extracellular space] + H2O [cytosol] + ATP [cytosol] => ADP [cytosol] + Phosphate [cytosol] + H+ [cytosol] + Gly-Leu [cytosol] | several | 3.A.1.5.- | USF30097.1 | -
nonpolar-amino-acid-transporting ATPase | L-Isoleucine [extracellular space] + H2O [cytosol] + ATP [cytosol] => L-Isoleucine [cytosol] + ADP [cytosol] + Phosphate [cytosol] + H+ [cytosol] | several | 3.6.3.22 | USF30794.1 or USF30796.1 or USF30795.1 or USF30797.1 or USF30798.1 | -
Biotin ABC transporter | BIOT [extracellular space] + H2O [cytosol] + ATP [cytosol] => ADP [cytosol] + Phosphate [cytosol] + H+ [cytosol] + BIOT [cytosol] | several | - | USF29727.1 | -
Dipeptide transport via ABC system (gly-glu) | gly-glu-L [extracellular space] + H2O [cytosol] + ATP [cytosol] => ADP [cytosol] + Phosphate [cytosol] + H+ [cytosol] + gly-glu-L [cytosol] | several | - | USF30097.1 | -
oligopeptide-transporting ATPase | Ala-Gln [extracellular space] + H2O [cytosol] + ATP [cytosol] => ADP [cytosol] + Phosphate [cytosol] + H+ [cytosol] + Ala-Gln [cytosol] | several | 3.6.3.23, 3.A.1.5.- | USF30097.1 | -
Uracil permease | Uracil [extracellular space] + H+ [extracellular space] <=> H+ [cytosol] + Uracil [cytosol] | several | 2.A.40.-.- | USF31139.1 or USF29319.1 or USF29319.1 | -
ATP phosphohydrolase (polar-amino-acid-importing) | L-Glutamine [extracellular space] + H2O [cytosol] + ATP [cytosol] => ADP [cytosol] + Phosphate [cytosol] + L-Glutamine [cytosol] + H+ [cytosol] | several | 3.6.3.21, 7.4.2.1 | USF30167.1 | -
Dipeptide transport via ABC system (met-ala) | met-L-ala-L [extracellular space] + H2O [cytosol] + ATP [cytosol] => ADP [cytosol] + Phosphate [cytosol] + H+ [cytosol] + met-L-ala-L [cytosol] | several | 3.A.1.5.- | USF30097.1 | -
nonpolar-amino-acid-transporting ATPase | L-Valine [extracellular space] + H2O [cytosol] + ATP [cytosol] => L-Valine [cytosol] + ADP [cytosol] + Phosphate [cytosol] + H+ [cytosol] | several | 3.6.3.22 | USF30794.1 or USF30796.1 or USF30795.1 or USF30797.1 or USF30798.1 | -
Dipeptide transport via ABC system (gly-asn) | gly-asn-L [extracellular space] + H2O [cytosol] + ATP [cytosol] => gly-asn-L [cytosol] + ADP [cytosol] + Phosphate [cytosol] + H+ [cytosol] | several | 3.A.1.5.- | USF30097.1 | -
oligopeptide-transporting ATPase | Ala-His [extracellular space] + H2O [cytosol] + ATP [cytosol] => ADP [cytosol] + Phosphate [cytosol] + H+ [cytosol] + Ala-His [cytosol] | several | 3.6.3.23, 3.A.1.5.- | USF30097.1 | -
H2Ot5 | H2O [cytosol] => H2O [extracellular space] | several | - | - | -
ATP phosphohydrolase (ferric-ion-transporting) | fe3 [extracellular space] + H2O [cytosol] + ATP [cytosol] => fe3 [cytosol] + ADP [cytosol] + Phosphate [cytosol] + H+ [cytosol] | several | 3.6.3.30, 7.2.2.e | - | -
O2 transport via diffusion | O2 [extracellular space] <=> O2 [cytosol] | several | - | - | -
CO2 transporter via diffusion | CO2 [extracellular space] <=> CO2 [cytosol] | several | - | - | -
CoA transporter | CoA [extracellular space] => CoA [cytosol] | several | - | - | -
calcium transport in/out via proton antiporter | Ca2+ [extracellular space] + H+ [cytosol] => Ca2+ [cytosol] + H+ [extracellular space] | several | 2.A.19.-.- | - | -
Transport of 7,8-diaminononanoate, extracellular | 7-8-Diaminononanoate [cytosol] + H+ [cytosol] => H+ [extracellular space] + 7-8-Diaminononanoate [extracellular space] | several | - | - | -
Transport of deoxyadenosine, extracellular | H+ [extracellular space] + Deoxyadenosine [extracellular space] => H+ [cytosol] + Deoxyadenosine [cytosol] | several | - | - | -
dTTP reversible uniport | TTP [extracellular space] => TTP [cytosol] | several | - | - | -
Heme transport via ABC system | H2O [cytosol] + ATP [cytosol] + Heme [extracellular space] => ADP [cytosol] + Phosphate [cytosol] + Heme [cytosol] + H+ [cytosol] | several | - | - | -
L-tryptophan transport in via proton symport | L-Tryptophan [extracellular space] + H+ [extracellular space] => L-Tryptophan [cytosol] + H+ [cytosol] | several | 2.A.3.1.- | - | -
NADP transporter | NADP [extracellular space] => NADP [cytosol] | several | - | - | -
manganese transport in via proton symport | Mn2+ [extracellular space] + H+ [extracellular space] => Mn2+ [cytosol] + H+ [cytosol] | several | 2.A.55.-.- | - | -
Transport of 8-amino-7-oxononanoate, extracellular | H+ [extracellular space] + 8-Amino-7-oxononanoate [extracellular space] => H+ [cytosol] + 8-Amino-7-oxononanoate [cytosol] | several | - | - | -
Dinucleoside transport (dATP) | dATP [extracellular space] => dATP [cytosol] | several | - | - | -
folate transport via proton simport | H+ [extracellular space] + Folate [extracellular space] => H+ [cytosol] + Folate [cytosol] | several | - | - | -
1,2 diacylglycerol transport via flipping (periplasm to cytoplasm, n-C18:0) | 1,2-Diacyl-sn-glycerol dioctadecanoyl [extracellular space] => 1,2-Diacyl-sn-glycerol dioctadecanoyl [cytosol] | several | - | - | -
Chloride/proton antiport | H+ [cytosol] + 2 Cl- [extracellular space] => H+ [extracellular space] + 2 Cl- [cytosol] | several | - | - | -
TRANS-RXNBWI-115525 | H+ [cytosol] + fe3 [extracellular space] => H+ [extracellular space] + fe3 [cytosol] | several | - | - | -
Copper transport via ABC system | Cu2+ [extracellular space] + H2O [cytosol] + ATP [cytosol] => Cu2+ [cytosol] + ADP [cytosol] + Phosphate [cytosol] + H+ [cytosol] | several | - | USF29408.1 or USF29453.1 or USF29384.1 | -
Copper-transporting ATPase | H2O [cytosol] + ATP [cytosol] + Cu2+ [cytosol] => ADP [cytosol] + Phosphate [cytosol] + Cu2+ [extracellular space] + H+ [cytosol] | several | 3.6.3.-, 3.6.3.4, 3.A.3.-.- | USF29408.1 or USF29453.1 or USF29384.1 | -
Cobalt-ABC transport | Co2+ [extracellular space] + H2O [cytosol] + ATP [cytosol] => ADP [cytosol] + Phosphate [cytosol] + H+ [cytosol] + Co2+ [cytosol] | several | - | USF30056.1 or USF30055.1 or USF30054.1 | -
cobalt (Co+2) transport via diffusion (extracellular to periplasm) | Co2+ [cytosol] <=> Co2+ [extracellular space] | several | - | USF30743.1 | -
magnesium transport in/out via permease (no H+) | Mg [cytosol] <=> Mg [extracellular space] | several | 1.A.35.-.- | USF30743.1 | -
Mg2+-importing ATPase | H2O [cytosol] + ATP [cytosol] + Mg [extracellular space] => ADP [cytosol] + Phosphate [cytosol] + H+ [cytosol] + Mg [cytosol] | several | 3.6.3.2, 7.2.2.m | - | -
magnesium (Mg+2) transport in/out via proton antiport (periplasm) | 2 H+ [cytosol] + Mg [extracellular space] => 2 H+ [extracellular space] + Mg [cytosol] | several | - | - | -
cytochrome-aa oxidase (2 protons translocated) | cytochrome-aa-red [cytosol] + 0.5 O2 [cytosol] + 4 H+ [cytosol] => cytochrome-aa-ox [cytosol] + H2O [cytosol] + 2 H+ [extracellular space] | several | - | - | -
cytochrome-aa reductase (menaquinol: 2 protons) | Menaquinol 8 [cytosol] + cytochrome-aa-ox [cytosol] => 2 H+ [extracellular space] + Menaquinone 8 [cytosol] + cytochrome-aa-red [cytosol] | several | - | - | -

Genes: USF31267.1, USF29203.1, USF29202.1, USF29204.1, USF29119.1, USF28830.1, USF28829.1, USF29408.1, USF29453.1, USF29384.1, USF30097.1, USF29264.1, USF29086.1, USF30823.1, USF30797.1, USF30798.1, USF30794.1, USF30796.1, USF30795.1, USF29267.1, USF29268.1, USF28926.1, USF28927.1, USF30976.1, USF30014.1, USF30015.1, USF28831.1, USF29259.1, USF29751.1, USF30179.1, USF31349.1, USF31005.1, USF29360.1, USF29357.1, USF29359.1, USF29358.1, USF31077.1, USF28677.1, USF31139.1, USF29345.1, USF30838.1, USF29393.1, USF29394.1, USF29396.1, USF29395.1, USF30671.1, USF30208.1, USF29452.1, USF29445.1, USF30615.1, USF30092.1, USF30056.1, USF30055.1, USF30054.1, USF30743.1, USF30736.1, USF31373.1, USF31009.1, USF29083.1, USF30948.1, USF29727.1, USF29319.1, USF30167.1, USF31335.1, USF31333.1, USF31334.1